Path2Models BMID000000142122: beta-Alanine metabolism
Organism: Desulfurococcus fermentans DSM 16532
4 reactions and 5 genes.
The model assigns no subsystems; reactions are grouped by the KEGG pathway of their KEGG reaction, so a group may be only a fragment of its pathway. Arrows are two-way because the pipeline did not curate directions.

1. 5,6-Dihydrouracil amidohydrolase, EC 3.5.2.2
   H2O + 5,6-dihydrouracil ⇌ H(+) + N-carbamoyl-beta-alaninate  (intracellular)
   Genes: DESFE_RS03625 [Desfe_0727]

2. S-adenosylmethioninamine:spermidine 3-aminopropyltransferase, EC 2.5.1.16, 2.5.1.22
   H(+) + 5'-S-methyl-5'-thioadenosine + spermine(4+) ⇌ spermidine(3+) + S-adenosylmethioninaminium  (intracellular)
   Genes: DESFE_RS03365 [Desfe_0674]

3. beta-alanine:2-oxoglutarate aminotransferase, EC 2.6.1.19, 2.6.1.55
   3-oxopropanoate + L-glutamate ⇌ beta-alanine zwitterion + 2-oxoglutarate  (intracellular)
   Genes: DESFE_RS00035 [Desfe_0004] or DESFE_RS01020 [Desfe_0200] or DESFE_RS03870 [Desfe_0775]

4. L-Alanine:3-oxopropanoate aminotransferase, EC 2.6.1.18
   3-oxopropanoate + L-alanine zwitterion ⇌ beta-alanine zwitterion + pyruvate  (intracellular)
   Genes: DESFE_RS00035 [Desfe_0004] or DESFE_RS01020 [Desfe_0200] or DESFE_RS03870 [Desfe_0775]